lipid remodeling, cold stress in an organism or community that the file does not name (part 2 of 3)
Subsystem of Model Exported from COBRA Toolbox (emilpaulitz/PCM), a genome-scale metabolic model of an organism or community that the file does not name. It holds 306 reactions and 2 genes.

104. phytyl ester synthase (PES_pg152_EXP_2), EC 2.3.1.-
   [FA0705] CoA 18:3(9Z,12Z,15Z) [Linolenoyl-CoA] [chloroplastMembrane] + [GL0201] DG(18:3(9Z,12Z,15Z)/18:3(9Z,12Z,15Z)) [chloroplastMembrane] + 0.478157 prot_G00734 [chloroplast] -> Coenzyme A [chloroplast] + [GL0301] TG(18:3(9Z,12Z,15Z)/18:3(9Z,12Z,15Z)/18:3(9Z,12Z,15Z)) [plastoglobuli]
   Genes: ATTanz_1_3G35830

105. phytyl ester synthase (PES_pg15_EXP_1), EC 2.3.1.-
   [FA0706] 16:0-acp [Hexadecanoyl-[acyl-carrier-protein]] [chloroplast] + [GL0201] DG(18:3(9Z,12Z,15Z)/16:3(7Z,10Z,13Z)), prokaryotic [chloroplastMembrane] + 0.459245 prot_G00085 [chloroplast] -> holo-[acyl-carrier-protein] [chloroplast] + [GL0301] TG(16:0_16:3(7Z,10Z,13Z)_18:3(9Z,12Z,15Z)) [plastoglobuli]
   Genes: ATTanz_1_1G50630

106. phytyl ester synthase (PES_pg15_EXP_2), EC 2.3.1.-
   [FA0706] 16:0-acp [Hexadecanoyl-[acyl-carrier-protein]] [chloroplast] + [GL0201] DG(18:3(9Z,12Z,15Z)/16:3(7Z,10Z,13Z)), prokaryotic [chloroplastMembrane] + 0.478157 prot_G00734 [chloroplast] -> holo-[acyl-carrier-protein] [chloroplast] + [GL0301] TG(16:0_16:3(7Z,10Z,13Z)_18:3(9Z,12Z,15Z)) [plastoglobuli]
   Genes: ATTanz_1_3G35830

107. phytyl ester synthase (PES_pg16_EXP_1), EC 2.3.1.-
   [FA0706] 16:0-acp [Hexadecanoyl-[acyl-carrier-protein]] [chloroplast] + [GL0201] DG(18:1(9Z)_18:2(9Z,12Z)) [chloroplastMembrane] + 0.459245 prot_G00085 [chloroplast] -> holo-[acyl-carrier-protein] [chloroplast] + [GL0301] TG(16:0_18:1(9Z)_18:2(9Z,12Z)) [plastoglobuli]
   Genes: ATTanz_1_1G50630

108. phytyl ester synthase (PES_pg16_EXP_2), EC 2.3.1.-
   [FA0706] 16:0-acp [Hexadecanoyl-[acyl-carrier-protein]] [chloroplast] + [GL0201] DG(18:1(9Z)_18:2(9Z,12Z)) [chloroplastMembrane] + 0.478157 prot_G00734 [chloroplast] -> holo-[acyl-carrier-protein] [chloroplast] + [GL0301] TG(16:0_18:1(9Z)_18:2(9Z,12Z)) [plastoglobuli]
   Genes: ATTanz_1_3G35830

109. phytyl ester synthase (PES_pg17_EXP_1), EC 2.3.1.-
   [FA0706] 16:0-acp [Hexadecanoyl-[acyl-carrier-protein]] [chloroplast] + [GL0201] DG(18:2(9Z,12Z)/18:2(9Z,12Z)) [chloroplastMembrane] + 0.459245 prot_G00085 [chloroplast] -> holo-[acyl-carrier-protein] [chloroplast] + [GL0301] TG(18:2(9Z,12Z)/18:2(9Z,12Z)/16:0) [plastoglobuli]
   Genes: ATTanz_1_1G50630

110. phytyl ester synthase (PES_pg17_EXP_2), EC 2.3.1.-
   [FA0706] 16:0-acp [Hexadecanoyl-[acyl-carrier-protein]] [chloroplast] + [GL0201] DG(18:2(9Z,12Z)/18:2(9Z,12Z)) [chloroplastMembrane] + 0.478157 prot_G00734 [chloroplast] -> holo-[acyl-carrier-protein] [chloroplast] + [GL0301] TG(18:2(9Z,12Z)/18:2(9Z,12Z)/16:0) [plastoglobuli]
   Genes: ATTanz_1_3G35830

111. phytyl ester synthase (PES_pg19_EXP_1), EC 2.3.1.-
   [FA0706] 16:0-acp [Hexadecanoyl-[acyl-carrier-protein]] [chloroplast] + [GL0201] DG(18:3(9Z,12Z,15Z)/18:3(9Z,12Z,15Z)) [chloroplastMembrane] + 0.459245 prot_G00085 [chloroplast] -> holo-[acyl-carrier-protein] [chloroplast] + [GL0301] TG(16:0_18:3(9Z,12Z,15Z)_18:3(9Z,12Z,15Z)) [plastoglobuli]
   Genes: ATTanz_1_1G50630

112. phytyl ester synthase (PES_pg19_EXP_2), EC 2.3.1.-
   [FA0706] 16:0-acp [Hexadecanoyl-[acyl-carrier-protein]] [chloroplast] + [GL0201] DG(18:3(9Z,12Z,15Z)/18:3(9Z,12Z,15Z)) [chloroplastMembrane] + 0.478157 prot_G00734 [chloroplast] -> holo-[acyl-carrier-protein] [chloroplast] + [GL0301] TG(16:0_18:3(9Z,12Z,15Z)_18:3(9Z,12Z,15Z)) [plastoglobuli]
   Genes: ATTanz_1_3G35830

113. phytyl ester synthase (PES_pg1_EXP_1), EC 2.3.1.-
   [FA0706] 16:0-acp [Hexadecanoyl-[acyl-carrier-protein]] [chloroplast] + [GL0201] DG(16:0/16:0) [chloroplastMembrane] + 0.459245 prot_G00085 [chloroplast] -> holo-[acyl-carrier-protein] [chloroplast] + [GL0301] TG(16:0/16:0/16:0) [plastoglobuli]
   Genes: ATTanz_1_1G50630

114. phytyl ester synthase (PES_pg1_EXP_2), EC 2.3.1.-
   [FA0706] 16:0-acp [Hexadecanoyl-[acyl-carrier-protein]] [chloroplast] + [GL0201] DG(16:0/16:0) [chloroplastMembrane] + 0.478157 prot_G00734 [chloroplast] -> holo-[acyl-carrier-protein] [chloroplast] + [GL0301] TG(16:0/16:0/16:0) [plastoglobuli]
   Genes: ATTanz_1_3G35830

115. phytyl ester synthase (PES_pg20_EXP_1), EC 2.3.1.-
   [FA0705] CoA 16:1(7Z) [cis-hexadec-7-enoyl-CoA] [chloroplastMembrane] + [GL0201] DG(16:0/16:0) [chloroplastMembrane] + 0.459245 prot_G00085 [chloroplast] -> Coenzyme A [chloroplast] + [GL0301] TG(16:0_16:0_16:1(7Z)) [plastoglobuli]
   Genes: ATTanz_1_1G50630

116. phytyl ester synthase (PES_pg20_EXP_2), EC 2.3.1.-
   [FA0705] CoA 16:1(7Z) [cis-hexadec-7-enoyl-CoA] [chloroplastMembrane] + [GL0201] DG(16:0/16:0) [chloroplastMembrane] + 0.478157 prot_G00734 [chloroplast] -> Coenzyme A [chloroplast] + [GL0301] TG(16:0_16:0_16:1(7Z)) [plastoglobuli]
   Genes: ATTanz_1_3G35830

117. phytyl ester synthase (PES_pg21_EXP_1), EC 2.3.1.-
   [FA0705] CoA 16:1(7Z) [cis-hexadec-7-enoyl-CoA] [chloroplastMembrane] + [GL0201] DG(16:1(7Z)_16:0) [chloroplastMembrane] + 0.459245 prot_G00085 [chloroplast] -> Coenzyme A [chloroplast] + [GL0301] TG(16:0_16:1(7Z)_16:1(7Z)) [plastoglobuli]
   Genes: ATTanz_1_1G50630

118. phytyl ester synthase (PES_pg21_EXP_2), EC 2.3.1.-
   [FA0705] CoA 16:1(7Z) [cis-hexadec-7-enoyl-CoA] [chloroplastMembrane] + [GL0201] DG(16:1(7Z)_16:0) [chloroplastMembrane] + 0.478157 prot_G00734 [chloroplast] -> Coenzyme A [chloroplast] + [GL0301] TG(16:0_16:1(7Z)_16:1(7Z)) [plastoglobuli]
   Genes: ATTanz_1_3G35830

119. phytyl ester synthase (PES_pg22_EXP_1), EC 2.3.1.-
   [FA0705] CoA 16:1(7Z) [cis-hexadec-7-enoyl-CoA] [chloroplastMembrane] + [GL0201] DG(16:1(7Z)/16:1(7Z)) [chloroplastMembrane] + 0.459245 prot_G00085 [chloroplast] -> Coenzyme A [chloroplast] + [GL0301] TG(16:1(7Z)/16:1(7Z)/16:1(7Z)) [plastoglobuli]
   Genes: ATTanz_1_1G50630

120. phytyl ester synthase (PES_pg22_EXP_2), EC 2.3.1.-
   [FA0705] CoA 16:1(7Z) [cis-hexadec-7-enoyl-CoA] [chloroplastMembrane] + [GL0201] DG(16:1(7Z)/16:1(7Z)) [chloroplastMembrane] + 0.478157 prot_G00734 [chloroplast] -> Coenzyme A [chloroplast] + [GL0301] TG(16:1(7Z)/16:1(7Z)/16:1(7Z)) [plastoglobuli]
   Genes: ATTanz_1_3G35830

121. phytyl ester synthase (PES_pg23_EXP_1), EC 2.3.1.-
   [FA0705] CoA 16:1(7Z) [cis-hexadec-7-enoyl-CoA] [chloroplastMembrane] + [GL0201] DG(16:1(7Z)_16:2(7Z,10Z)) [chloroplastMembrane] + 0.459245 prot_G00085 [chloroplast] -> Coenzyme A [chloroplast] + [GL0301] TG(16:1(7Z)_16:1(7Z)_16:2(7Z,10Z)) [plastoglobuli]
   Genes: ATTanz_1_1G50630

122. phytyl ester synthase (PES_pg23_EXP_2), EC 2.3.1.-
   [FA0705] CoA 16:1(7Z) [cis-hexadec-7-enoyl-CoA] [chloroplastMembrane] + [GL0201] DG(16:1(7Z)_16:2(7Z,10Z)) [chloroplastMembrane] + 0.478157 prot_G00734 [chloroplast] -> Coenzyme A [chloroplast] + [GL0301] TG(16:1(7Z)_16:1(7Z)_16:2(7Z,10Z)) [plastoglobuli]
   Genes: ATTanz_1_3G35830

123. phytyl ester synthase (PES_pg24_EXP_1), EC 2.3.1.-
   [FA0705] CoA 16:1(7Z) [cis-hexadec-7-enoyl-CoA] [chloroplastMembrane] + [GL0201] DG(16:2(7Z,10Z)/16:2(7Z,10Z)) [chloroplastMembrane] + 0.459245 prot_G00085 [chloroplast] -> Coenzyme A [chloroplast] + [GL0301] TG(16:1(7Z)_16:2(7Z,10Z)_16:2(7Z,10Z)) [plastoglobuli]
   Genes: ATTanz_1_1G50630

124. phytyl ester synthase (PES_pg24_EXP_2), EC 2.3.1.-
   [FA0705] CoA 16:1(7Z) [cis-hexadec-7-enoyl-CoA] [chloroplastMembrane] + [GL0201] DG(16:2(7Z,10Z)/16:2(7Z,10Z)) [chloroplastMembrane] + 0.478157 prot_G00734 [chloroplast] -> Coenzyme A [chloroplast] + [GL0301] TG(16:1(7Z)_16:2(7Z,10Z)_16:2(7Z,10Z)) [plastoglobuli]
   Genes: ATTanz_1_3G35830

125. phytyl ester synthase (PES_pg25_EXP_1), EC 2.3.1.-
   [FA0705] CoA 16:1(7Z) [cis-hexadec-7-enoyl-CoA] [chloroplastMembrane] + [GL0201] DG(16:2(7Z,10Z)/16:3(7Z,10Z,13Z)) [chloroplastMembrane] + 0.459245 prot_G00085 [chloroplast] -> Coenzyme A [chloroplast] + [GL0301] TG(16:1(7Z)_16:2(7Z,10Z)_16:3(7Z,10Z,13Z)) [plastoglobuli]
   Genes: ATTanz_1_1G50630

126. phytyl ester synthase (PES_pg25_EXP_2), EC 2.3.1.-
   [FA0705] CoA 16:1(7Z) [cis-hexadec-7-enoyl-CoA] [chloroplastMembrane] + [GL0201] DG(16:2(7Z,10Z)/16:3(7Z,10Z,13Z)) [chloroplastMembrane] + 0.478157 prot_G00734 [chloroplast] -> Coenzyme A [chloroplast] + [GL0301] TG(16:1(7Z)_16:2(7Z,10Z)_16:3(7Z,10Z,13Z)) [plastoglobuli]
   Genes: ATTanz_1_3G35830

127. phytyl ester synthase (PES_pg26_EXP_1), EC 2.3.1.-
   [FA0705] CoA 16:1(7Z) [cis-hexadec-7-enoyl-CoA] [chloroplastMembrane] + [GL0201] DG(18:1(9Z)/16:0), prokaryotic [chloroplastMembrane] + 0.459245 prot_G00085 [chloroplast] -> Coenzyme A [chloroplast] + [GL0301] TG(16:0_16:1(7Z)_18:1(9Z)) [plastoglobuli]
   Genes: ATTanz_1_1G50630

128. phytyl ester synthase (PES_pg26_EXP_2), EC 2.3.1.-
   [FA0705] CoA 16:1(7Z) [cis-hexadec-7-enoyl-CoA] [chloroplastMembrane] + [GL0201] DG(18:1(9Z)/16:0), prokaryotic [chloroplastMembrane] + 0.478157 prot_G00734 [chloroplast] -> Coenzyme A [chloroplast] + [GL0301] TG(16:0_16:1(7Z)_18:1(9Z)) [plastoglobuli]
   Genes: ATTanz_1_3G35830

129. phytyl ester synthase (PES_pg27_EXP_1), EC 2.3.1.-
   [FA0705] CoA 16:1(7Z) [cis-hexadec-7-enoyl-CoA] [chloroplastMembrane] + [GL0201] DG(18:1(9Z)/16:1(7Z)), prokaryotic [chloroplastMembrane] + 0.459245 prot_G00085 [chloroplast] -> Coenzyme A [chloroplast] + [GL0301] TG(16:1(7Z)_16:1(7Z)_18:1(9Z)) [plastoglobuli]
   Genes: ATTanz_1_1G50630

130. phytyl ester synthase (PES_pg27_EXP_2), EC 2.3.1.-
   [FA0705] CoA 16:1(7Z) [cis-hexadec-7-enoyl-CoA] [chloroplastMembrane] + [GL0201] DG(18:1(9Z)/16:1(7Z)), prokaryotic [chloroplastMembrane] + 0.478157 prot_G00734 [chloroplast] -> Coenzyme A [chloroplast] + [GL0301] TG(16:1(7Z)_16:1(7Z)_18:1(9Z)) [plastoglobuli]
   Genes: ATTanz_1_3G35830

131. phytyl ester synthase (PES_pg29_EXP_1), EC 2.3.1.-
   [FA0705] CoA 16:1(7Z) [cis-hexadec-7-enoyl-CoA] [chloroplastMembrane] + [GL0201] DG(18:1(9Z)/16:2(7Z,10Z)), prokaryotic [chloroplastMembrane] + 0.459245 prot_G00085 [chloroplast] -> Coenzyme A [chloroplast] + [GL0301] TG(16:1(7Z)_16:2(7Z,10Z)_18:1(9Z)) [plastoglobuli]
   Genes: ATTanz_1_1G50630

132. phytyl ester synthase (PES_pg29_EXP_2), EC 2.3.1.-
   [FA0705] CoA 16:1(7Z) [cis-hexadec-7-enoyl-CoA] [chloroplastMembrane] + [GL0201] DG(18:1(9Z)/16:2(7Z,10Z)), prokaryotic [chloroplastMembrane] + 0.478157 prot_G00734 [chloroplast] -> Coenzyme A [chloroplast] + [GL0301] TG(16:1(7Z)_16:2(7Z,10Z)_18:1(9Z)) [plastoglobuli]
   Genes: ATTanz_1_3G35830

133. phytyl ester synthase (PES_pg2_EXP_1), EC 2.3.1.-
   [FA0706] 16:0-acp [Hexadecanoyl-[acyl-carrier-protein]] [chloroplast] + [GL0201] DG(16:1(7Z)_16:0) [chloroplastMembrane] + 0.459245 prot_G00085 [chloroplast] -> holo-[acyl-carrier-protein] [chloroplast] + [GL0301] TG(16:0_16:0_16:1(7Z)) [plastoglobuli]
   Genes: ATTanz_1_1G50630

134. phytyl ester synthase (PES_pg2_EXP_2), EC 2.3.1.-
   [FA0706] 16:0-acp [Hexadecanoyl-[acyl-carrier-protein]] [chloroplast] + [GL0201] DG(16:1(7Z)_16:0) [chloroplastMembrane] + 0.478157 prot_G00734 [chloroplast] -> holo-[acyl-carrier-protein] [chloroplast] + [GL0301] TG(16:0_16:0_16:1(7Z)) [plastoglobuli]
   Genes: ATTanz_1_3G35830

135. phytyl ester synthase (PES_pg30_EXP_1), EC 2.3.1.-
   [FA0705] CoA 16:1(7Z) [cis-hexadec-7-enoyl-CoA] [chloroplastMembrane] + [GL0201] DG(18:2(9Z,12Z)/16:1(7Z)), prokaryotic [chloroplastMembrane] + 0.459245 prot_G00085 [chloroplast] -> Coenzyme A [chloroplast] + [GL0301] TG(16:1(7Z)_16:1(7Z)_18:2(9Z,12Z)) [plastoglobuli]
   Genes: ATTanz_1_1G50630

136. phytyl ester synthase (PES_pg30_EXP_2), EC 2.3.1.-
   [FA0705] CoA 16:1(7Z) [cis-hexadec-7-enoyl-CoA] [chloroplastMembrane] + [GL0201] DG(18:2(9Z,12Z)/16:1(7Z)), prokaryotic [chloroplastMembrane] + 0.478157 prot_G00734 [chloroplast] -> Coenzyme A [chloroplast] + [GL0301] TG(16:1(7Z)_16:1(7Z)_18:2(9Z,12Z)) [plastoglobuli]
   Genes: ATTanz_1_3G35830

137. phytyl ester synthase (PES_pg31_EXP_1), EC 2.3.1.-
   [FA0705] CoA 16:1(7Z) [cis-hexadec-7-enoyl-CoA] [chloroplastMembrane] + [GL0201] DG(18:2(9Z,12Z)/16:2(7Z,10Z)), prokaryotic [chloroplastMembrane] + 0.459245 prot_G00085 [chloroplast] -> Coenzyme A [chloroplast] + [GL0301] TG(16:1(7Z)_16:2(7Z,10Z)_18:2(9Z,12Z)) [plastoglobuli]
   Genes: ATTanz_1_1G50630

138. phytyl ester synthase (PES_pg31_EXP_2), EC 2.3.1.-
   [FA0705] CoA 16:1(7Z) [cis-hexadec-7-enoyl-CoA] [chloroplastMembrane] + [GL0201] DG(18:2(9Z,12Z)/16:2(7Z,10Z)), prokaryotic [chloroplastMembrane] + 0.478157 prot_G00734 [chloroplast] -> Coenzyme A [chloroplast] + [GL0301] TG(16:1(7Z)_16:2(7Z,10Z)_18:2(9Z,12Z)) [plastoglobuli]
   Genes: ATTanz_1_3G35830

139. phytyl ester synthase (PES_pg32_EXP_1), EC 2.3.1.-
   [FA0705] CoA 16:1(7Z) [cis-hexadec-7-enoyl-CoA] [chloroplastMembrane] + [GL0201] DG(18:2(9Z,12Z)/16:3(7Z,10Z,13Z)), prokaryotic [chloroplastMembrane] + 0.459245 prot_G00085 [chloroplast] -> Coenzyme A [chloroplast] + [GL0301] TG(16:1(7Z)_16:3(7Z,10Z,13Z)_18:2(9Z,12Z)) [plastoglobuli]
   Genes: ATTanz_1_1G50630

140. phytyl ester synthase (PES_pg32_EXP_2), EC 2.3.1.-
   [FA0705] CoA 16:1(7Z) [cis-hexadec-7-enoyl-CoA] [chloroplastMembrane] + [GL0201] DG(18:2(9Z,12Z)/16:3(7Z,10Z,13Z)), prokaryotic [chloroplastMembrane] + 0.478157 prot_G00734 [chloroplast] -> Coenzyme A [chloroplast] + [GL0301] TG(16:1(7Z)_16:3(7Z,10Z,13Z)_18:2(9Z,12Z)) [plastoglobuli]
   Genes: ATTanz_1_3G35830

141. phytyl ester synthase (PES_pg33_EXP_1), EC 2.3.1.-
   [FA0705] CoA 16:1(7Z) [cis-hexadec-7-enoyl-CoA] [chloroplastMembrane] + [GL0201] DG(18:3(9Z,12Z,15Z)/16:2(7Z,10Z)), prokaryotic [chloroplastMembrane] + 0.459245 prot_G00085 [chloroplast] -> Coenzyme A [chloroplast] + [GL0301] TG(16:1(7Z)_16:2(7Z,10Z)_18:3(9Z,12Z,15Z)) [plastoglobuli]
   Genes: ATTanz_1_1G50630

142. phytyl ester synthase (PES_pg33_EXP_2), EC 2.3.1.-
   [FA0705] CoA 16:1(7Z) [cis-hexadec-7-enoyl-CoA] [chloroplastMembrane] + [GL0201] DG(18:3(9Z,12Z,15Z)/16:2(7Z,10Z)), prokaryotic [chloroplastMembrane] + 0.478157 prot_G00734 [chloroplast] -> Coenzyme A [chloroplast] + [GL0301] TG(16:1(7Z)_16:2(7Z,10Z)_18:3(9Z,12Z,15Z)) [plastoglobuli]
   Genes: ATTanz_1_3G35830

143. phytyl ester synthase (PES_pg34_EXP_1), EC 2.3.1.-
   [FA0705] CoA 16:1(7Z) [cis-hexadec-7-enoyl-CoA] [chloroplastMembrane] + [GL0201] DG(18:3(9Z,12Z,15Z)/16:3(7Z,10Z,13Z)), prokaryotic [chloroplastMembrane] + 0.459245 prot_G00085 [chloroplast] -> Coenzyme A [chloroplast] + [GL0301] TG(18:3(9Z,12Z,15Z)/16:3(7Z,10Z,13Z)/16:1(7Z)) [plastoglobuli]
   Genes: ATTanz_1_1G50630

144. phytyl ester synthase (PES_pg34_EXP_2), EC 2.3.1.-
   [FA0705] CoA 16:1(7Z) [cis-hexadec-7-enoyl-CoA] [chloroplastMembrane] + [GL0201] DG(18:3(9Z,12Z,15Z)/16:3(7Z,10Z,13Z)), prokaryotic [chloroplastMembrane] + 0.478157 prot_G00734 [chloroplast] -> Coenzyme A [chloroplast] + [GL0301] TG(18:3(9Z,12Z,15Z)/16:3(7Z,10Z,13Z)/16:1(7Z)) [plastoglobuli]
   Genes: ATTanz_1_3G35830

145. phytyl ester synthase (PES_pg35_EXP_1), EC 2.3.1.-
   [FA0705] CoA 16:1(7Z) [cis-hexadec-7-enoyl-CoA] [chloroplastMembrane] + [GL0201] DG(18:1(9Z)_18:2(9Z,12Z)) [chloroplastMembrane] + 0.459245 prot_G00085 [chloroplast] -> Coenzyme A [chloroplast] + [GL0301] TG(16:1(7Z)_18:1(9Z)_18:2(9Z,12Z)) [plastoglobuli]
   Genes: ATTanz_1_1G50630

146. phytyl ester synthase (PES_pg35_EXP_2), EC 2.3.1.-
   [FA0705] CoA 16:1(7Z) [cis-hexadec-7-enoyl-CoA] [chloroplastMembrane] + [GL0201] DG(18:1(9Z)_18:2(9Z,12Z)) [chloroplastMembrane] + 0.478157 prot_G00734 [chloroplast] -> Coenzyme A [chloroplast] + [GL0301] TG(16:1(7Z)_18:1(9Z)_18:2(9Z,12Z)) [plastoglobuli]
   Genes: ATTanz_1_3G35830

147. phytyl ester synthase (PES_pg36_EXP_1), EC 2.3.1.-
   [FA0705] CoA 16:1(7Z) [cis-hexadec-7-enoyl-CoA] [chloroplastMembrane] + [GL0201] DG(18:2(9Z,12Z)/18:2(9Z,12Z)) [chloroplastMembrane] + 0.459245 prot_G00085 [chloroplast] -> Coenzyme A [chloroplast] + [GL0301] TG(16:1(7Z)_18:2(9Z,12Z)_18:2(9Z,12Z)) [plastoglobuli]
   Genes: ATTanz_1_1G50630

148. phytyl ester synthase (PES_pg36_EXP_2), EC 2.3.1.-
   [FA0705] CoA 16:1(7Z) [cis-hexadec-7-enoyl-CoA] [chloroplastMembrane] + [GL0201] DG(18:2(9Z,12Z)/18:2(9Z,12Z)) [chloroplastMembrane] + 0.478157 prot_G00734 [chloroplast] -> Coenzyme A [chloroplast] + [GL0301] TG(16:1(7Z)_18:2(9Z,12Z)_18:2(9Z,12Z)) [plastoglobuli]
   Genes: ATTanz_1_3G35830

149. phytyl ester synthase (PES_pg38_EXP_1), EC 2.3.1.-
   [FA0705] CoA 16:1(7Z) [cis-hexadec-7-enoyl-CoA] [chloroplastMembrane] + [GL0201] DG(18:3(9Z,12Z,15Z)/18:3(9Z,12Z,15Z)) [chloroplastMembrane] + 0.459245 prot_G00085 [chloroplast] -> Coenzyme A [chloroplast] + [GL0301] TG(18:3(9Z,12Z,15Z)/18:3(9Z,12Z,15Z)/16:1(7Z)) [plastoglobuli]
   Genes: ATTanz_1_1G50630

150. phytyl ester synthase (PES_pg38_EXP_2), EC 2.3.1.-
   [FA0705] CoA 16:1(7Z) [cis-hexadec-7-enoyl-CoA] [chloroplastMembrane] + [GL0201] DG(18:3(9Z,12Z,15Z)/18:3(9Z,12Z,15Z)) [chloroplastMembrane] + 0.478157 prot_G00734 [chloroplast] -> Coenzyme A [chloroplast] + [GL0301] TG(18:3(9Z,12Z,15Z)/18:3(9Z,12Z,15Z)/16:1(7Z)) [plastoglobuli]
   Genes: ATTanz_1_3G35830

151. phytyl ester synthase (PES_pg39_EXP_1), EC 2.3.1.-
   [FA0705] CoA 16:2(7Z,10Z) [(7Z,10Z)-Hexadecadienoyl-CoA] [chloroplastMembrane] + [GL0201] DG(16:0/16:0) [chloroplastMembrane] + 0.459245 prot_G00085 [chloroplast] -> Coenzyme A [chloroplast] + [GL0301] TG(16:0/16:0/16:2(7Z,10Z)) [plastoglobuli]
   Genes: ATTanz_1_1G50630

152. phytyl ester synthase (PES_pg39_EXP_2), EC 2.3.1.-
   [FA0705] CoA 16:2(7Z,10Z) [(7Z,10Z)-Hexadecadienoyl-CoA] [chloroplastMembrane] + [GL0201] DG(16:0/16:0) [chloroplastMembrane] + 0.478157 prot_G00734 [chloroplast] -> Coenzyme A [chloroplast] + [GL0301] TG(16:0/16:0/16:2(7Z,10Z)) [plastoglobuli]
   Genes: ATTanz_1_3G35830

153. phytyl ester synthase (PES_pg3_EXP_1), EC 2.3.1.-
   [FA0706] 16:0-acp [Hexadecanoyl-[acyl-carrier-protein]] [chloroplast] + [GL0201] DG(16:1(7Z)/16:1(7Z)) [chloroplastMembrane] + 0.459245 prot_G00085 [chloroplast] -> holo-[acyl-carrier-protein] [chloroplast] + [GL0301] TG(16:0_16:1(7Z)_16:1(7Z)) [plastoglobuli]
   Genes: ATTanz_1_1G50630

154. phytyl ester synthase (PES_pg3_EXP_2), EC 2.3.1.-
   [FA0706] 16:0-acp [Hexadecanoyl-[acyl-carrier-protein]] [chloroplast] + [GL0201] DG(16:1(7Z)/16:1(7Z)) [chloroplastMembrane] + 0.478157 prot_G00734 [chloroplast] -> holo-[acyl-carrier-protein] [chloroplast] + [GL0301] TG(16:0_16:1(7Z)_16:1(7Z)) [plastoglobuli]
   Genes: ATTanz_1_3G35830

155. phytyl ester synthase (PES_pg40_EXP_1), EC 2.3.1.-
   [FA0705] CoA 16:2(7Z,10Z) [(7Z,10Z)-Hexadecadienoyl-CoA] [chloroplastMembrane] + [GL0201] DG(16:1(7Z)_16:0) [chloroplastMembrane] + 0.459245 prot_G00085 [chloroplast] -> Coenzyme A [chloroplast] + [GL0301] TG(16:0_16:1(7Z)_16:2(7Z,10Z)) [plastoglobuli]
   Genes: ATTanz_1_1G50630

156. phytyl ester synthase (PES_pg40_EXP_2), EC 2.3.1.-
   [FA0705] CoA 16:2(7Z,10Z) [(7Z,10Z)-Hexadecadienoyl-CoA] [chloroplastMembrane] + [GL0201] DG(16:1(7Z)_16:0) [chloroplastMembrane] + 0.478157 prot_G00734 [chloroplast] -> Coenzyme A [chloroplast] + [GL0301] TG(16:0_16:1(7Z)_16:2(7Z,10Z)) [plastoglobuli]
   Genes: ATTanz_1_3G35830

157. phytyl ester synthase (PES_pg41_EXP_1), EC 2.3.1.-
   [FA0705] CoA 16:2(7Z,10Z) [(7Z,10Z)-Hexadecadienoyl-CoA] [chloroplastMembrane] + [GL0201] DG(16:1(7Z)/16:1(7Z)) [chloroplastMembrane] + 0.459245 prot_G00085 [chloroplast] -> Coenzyme A [chloroplast] + [GL0301] TG(16:1(7Z)_16:1(7Z)_16:2(7Z,10Z)) [plastoglobuli]
   Genes: ATTanz_1_1G50630

158. phytyl ester synthase (PES_pg41_EXP_2), EC 2.3.1.-
   [FA0705] CoA 16:2(7Z,10Z) [(7Z,10Z)-Hexadecadienoyl-CoA] [chloroplastMembrane] + [GL0201] DG(16:1(7Z)/16:1(7Z)) [chloroplastMembrane] + 0.478157 prot_G00734 [chloroplast] -> Coenzyme A [chloroplast] + [GL0301] TG(16:1(7Z)_16:1(7Z)_16:2(7Z,10Z)) [plastoglobuli]
   Genes: ATTanz_1_3G35830

159. phytyl ester synthase (PES_pg42_EXP_1), EC 2.3.1.-
   [FA0705] CoA 16:2(7Z,10Z) [(7Z,10Z)-Hexadecadienoyl-CoA] [chloroplastMembrane] + [GL0201] DG(16:1(7Z)_16:2(7Z,10Z)) [chloroplastMembrane] + 0.459245 prot_G00085 [chloroplast] -> Coenzyme A [chloroplast] + [GL0301] TG(16:1(7Z)_16:2(7Z,10Z)_16:2(7Z,10Z)) [plastoglobuli]
   Genes: ATTanz_1_1G50630

160. phytyl ester synthase (PES_pg42_EXP_2), EC 2.3.1.-
   [FA0705] CoA 16:2(7Z,10Z) [(7Z,10Z)-Hexadecadienoyl-CoA] [chloroplastMembrane] + [GL0201] DG(16:1(7Z)_16:2(7Z,10Z)) [chloroplastMembrane] + 0.478157 prot_G00734 [chloroplast] -> Coenzyme A [chloroplast] + [GL0301] TG(16:1(7Z)_16:2(7Z,10Z)_16:2(7Z,10Z)) [plastoglobuli]
   Genes: ATTanz_1_3G35830

161. phytyl ester synthase (PES_pg43_EXP_1), EC 2.3.1.-
   [FA0705] CoA 16:2(7Z,10Z) [(7Z,10Z)-Hexadecadienoyl-CoA] [chloroplastMembrane] + [GL0201] DG(16:2(7Z,10Z)/16:2(7Z,10Z)) [chloroplastMembrane] + 0.459245 prot_G00085 [chloroplast] -> Coenzyme A [chloroplast] + [GL0301] TG(16:2(7Z,10Z)/16:2(7Z,10Z)/16:2(7Z,10Z)) [plastoglobuli]
   Genes: ATTanz_1_1G50630

162. phytyl ester synthase (PES_pg43_EXP_2), EC 2.3.1.-
   [FA0705] CoA 16:2(7Z,10Z) [(7Z,10Z)-Hexadecadienoyl-CoA] [chloroplastMembrane] + [GL0201] DG(16:2(7Z,10Z)/16:2(7Z,10Z)) [chloroplastMembrane] + 0.478157 prot_G00734 [chloroplast] -> Coenzyme A [chloroplast] + [GL0301] TG(16:2(7Z,10Z)/16:2(7Z,10Z)/16:2(7Z,10Z)) [plastoglobuli]
   Genes: ATTanz_1_3G35830

163. phytyl ester synthase (PES_pg44_EXP_1), EC 2.3.1.-
   [FA0705] CoA 16:2(7Z,10Z) [(7Z,10Z)-Hexadecadienoyl-CoA] [chloroplastMembrane] + [GL0201] DG(16:2(7Z,10Z)/16:3(7Z,10Z,13Z)) [chloroplastMembrane] + 0.459245 prot_G00085 [chloroplast] -> Coenzyme A [chloroplast] + [GL0301] TG(16:2(7Z,10Z)_16:2(7Z,10Z)_16:3(7Z,10Z,13Z)) [plastoglobuli]
   Genes: ATTanz_1_1G50630

164. phytyl ester synthase (PES_pg44_EXP_2), EC 2.3.1.-
   [FA0705] CoA 16:2(7Z,10Z) [(7Z,10Z)-Hexadecadienoyl-CoA] [chloroplastMembrane] + [GL0201] DG(16:2(7Z,10Z)/16:3(7Z,10Z,13Z)) [chloroplastMembrane] + 0.478157 prot_G00734 [chloroplast] -> Coenzyme A [chloroplast] + [GL0301] TG(16:2(7Z,10Z)_16:2(7Z,10Z)_16:3(7Z,10Z,13Z)) [plastoglobuli]
   Genes: ATTanz_1_3G35830

165. phytyl ester synthase (PES_pg45_EXP_1), EC 2.3.1.-
   [FA0705] CoA 16:2(7Z,10Z) [(7Z,10Z)-Hexadecadienoyl-CoA] [chloroplastMembrane] + [GL0201] DG(18:1(9Z)/16:0), prokaryotic [chloroplastMembrane] + 0.459245 prot_G00085 [chloroplast] -> Coenzyme A [chloroplast] + [GL0301] TG(16:0_16:2(7Z,10Z)_18:1(9Z)) [plastoglobuli]
   Genes: ATTanz_1_1G50630

166. phytyl ester synthase (PES_pg45_EXP_2), EC 2.3.1.-
   [FA0705] CoA 16:2(7Z,10Z) [(7Z,10Z)-Hexadecadienoyl-CoA] [chloroplastMembrane] + [GL0201] DG(18:1(9Z)/16:0), prokaryotic [chloroplastMembrane] + 0.478157 prot_G00734 [chloroplast] -> Coenzyme A [chloroplast] + [GL0301] TG(16:0_16:2(7Z,10Z)_18:1(9Z)) [plastoglobuli]
   Genes: ATTanz_1_3G35830

167. phytyl ester synthase (PES_pg46_EXP_1), EC 2.3.1.-
   [FA0705] CoA 16:2(7Z,10Z) [(7Z,10Z)-Hexadecadienoyl-CoA] [chloroplastMembrane] + [GL0201] DG(18:1(9Z)/16:1(7Z)), prokaryotic [chloroplastMembrane] + 0.459245 prot_G00085 [chloroplast] -> Coenzyme A [chloroplast] + [GL0301] TG(16:1(7Z)_16:2(7Z,10Z)_18:1(9Z)) [plastoglobuli]
   Genes: ATTanz_1_1G50630

168. phytyl ester synthase (PES_pg46_EXP_2), EC 2.3.1.-
   [FA0705] CoA 16:2(7Z,10Z) [(7Z,10Z)-Hexadecadienoyl-CoA] [chloroplastMembrane] + [GL0201] DG(18:1(9Z)/16:1(7Z)), prokaryotic [chloroplastMembrane] + 0.478157 prot_G00734 [chloroplast] -> Coenzyme A [chloroplast] + [GL0301] TG(16:1(7Z)_16:2(7Z,10Z)_18:1(9Z)) [plastoglobuli]
   Genes: ATTanz_1_3G35830

169. phytyl ester synthase (PES_pg48_EXP_1), EC 2.3.1.-
   [FA0705] CoA 16:2(7Z,10Z) [(7Z,10Z)-Hexadecadienoyl-CoA] [chloroplastMembrane] + [GL0201] DG(18:1(9Z)/16:2(7Z,10Z)), prokaryotic [chloroplastMembrane] + 0.459245 prot_G00085 [chloroplast] -> Coenzyme A [chloroplast] + [GL0301] TG(16:2(7Z,10Z)_16:2(7Z,10Z)_18:1(9Z)) [plastoglobuli]
   Genes: ATTanz_1_1G50630

170. phytyl ester synthase (PES_pg48_EXP_2), EC 2.3.1.-
   [FA0705] CoA 16:2(7Z,10Z) [(7Z,10Z)-Hexadecadienoyl-CoA] [chloroplastMembrane] + [GL0201] DG(18:1(9Z)/16:2(7Z,10Z)), prokaryotic [chloroplastMembrane] + 0.478157 prot_G00734 [chloroplast] -> Coenzyme A [chloroplast] + [GL0301] TG(16:2(7Z,10Z)_16:2(7Z,10Z)_18:1(9Z)) [plastoglobuli]
   Genes: ATTanz_1_3G35830

171. phytyl ester synthase (PES_pg49_EXP_1), EC 2.3.1.-
   [FA0705] CoA 16:2(7Z,10Z) [(7Z,10Z)-Hexadecadienoyl-CoA] [chloroplastMembrane] + [GL0201] DG(18:2(9Z,12Z)/16:1(7Z)), prokaryotic [chloroplastMembrane] + 0.459245 prot_G00085 [chloroplast] -> Coenzyme A [chloroplast] + [GL0301] TG(16:1(7Z)_16:2(7Z,10Z)_18:2(9Z,12Z)) [plastoglobuli]
   Genes: ATTanz_1_1G50630

172. phytyl ester synthase (PES_pg49_EXP_2), EC 2.3.1.-
   [FA0705] CoA 16:2(7Z,10Z) [(7Z,10Z)-Hexadecadienoyl-CoA] [chloroplastMembrane] + [GL0201] DG(18:2(9Z,12Z)/16:1(7Z)), prokaryotic [chloroplastMembrane] + 0.478157 prot_G00734 [chloroplast] -> Coenzyme A [chloroplast] + [GL0301] TG(16:1(7Z)_16:2(7Z,10Z)_18:2(9Z,12Z)) [plastoglobuli]
   Genes: ATTanz_1_3G35830

173. phytyl ester synthase (PES_pg4_EXP_1), EC 2.3.1.-
   [FA0706] 16:0-acp [Hexadecanoyl-[acyl-carrier-protein]] [chloroplast] + [GL0201] DG(16:1(7Z)_16:2(7Z,10Z)) [chloroplastMembrane] + 0.459245 prot_G00085 [chloroplast] -> holo-[acyl-carrier-protein] [chloroplast] + [GL0301] TG(16:0_16:1(7Z)_16:2(7Z,10Z)) [plastoglobuli]
   Genes: ATTanz_1_1G50630

174. phytyl ester synthase (PES_pg4_EXP_2), EC 2.3.1.-
   [FA0706] 16:0-acp [Hexadecanoyl-[acyl-carrier-protein]] [chloroplast] + [GL0201] DG(16:1(7Z)_16:2(7Z,10Z)) [chloroplastMembrane] + 0.478157 prot_G00734 [chloroplast] -> holo-[acyl-carrier-protein] [chloroplast] + [GL0301] TG(16:0_16:1(7Z)_16:2(7Z,10Z)) [plastoglobuli]
   Genes: ATTanz_1_3G35830

175. phytyl ester synthase (PES_pg50_EXP_1), EC 2.3.1.-
   [FA0705] CoA 16:2(7Z,10Z) [(7Z,10Z)-Hexadecadienoyl-CoA] [chloroplastMembrane] + [GL0201] DG(18:2(9Z,12Z)/16:2(7Z,10Z)), prokaryotic [chloroplastMembrane] + 0.459245 prot_G00085 [chloroplast] -> Coenzyme A [chloroplast] + [GL0301] TG(16:2(7Z,10Z)_16:2(7Z,10Z)_18:2(9Z,12Z)) [plastoglobuli]
   Genes: ATTanz_1_1G50630

176. phytyl ester synthase (PES_pg50_EXP_2), EC 2.3.1.-
   [FA0705] CoA 16:2(7Z,10Z) [(7Z,10Z)-Hexadecadienoyl-CoA] [chloroplastMembrane] + [GL0201] DG(18:2(9Z,12Z)/16:2(7Z,10Z)), prokaryotic [chloroplastMembrane] + 0.478157 prot_G00734 [chloroplast] -> Coenzyme A [chloroplast] + [GL0301] TG(16:2(7Z,10Z)_16:2(7Z,10Z)_18:2(9Z,12Z)) [plastoglobuli]
   Genes: ATTanz_1_3G35830

177. phytyl ester synthase (PES_pg51_EXP_1), EC 2.3.1.-
   [FA0705] CoA 16:2(7Z,10Z) [(7Z,10Z)-Hexadecadienoyl-CoA] [chloroplastMembrane] + [GL0201] DG(18:2(9Z,12Z)/16:3(7Z,10Z,13Z)), prokaryotic [chloroplastMembrane] + 0.459245 prot_G00085 [chloroplast] -> Coenzyme A [chloroplast] + [GL0301] TG(16:2(7Z,10Z)_16:3(7Z,10Z,13Z)_18:2(9Z,12Z)) [plastoglobuli]
   Genes: ATTanz_1_1G50630

178. phytyl ester synthase (PES_pg51_EXP_2), EC 2.3.1.-
   [FA0705] CoA 16:2(7Z,10Z) [(7Z,10Z)-Hexadecadienoyl-CoA] [chloroplastMembrane] + [GL0201] DG(18:2(9Z,12Z)/16:3(7Z,10Z,13Z)), prokaryotic [chloroplastMembrane] + 0.478157 prot_G00734 [chloroplast] -> Coenzyme A [chloroplast] + [GL0301] TG(16:2(7Z,10Z)_16:3(7Z,10Z,13Z)_18:2(9Z,12Z)) [plastoglobuli]
   Genes: ATTanz_1_3G35830

179. phytyl ester synthase (PES_pg52_EXP_1), EC 2.3.1.-
   [FA0705] CoA 16:2(7Z,10Z) [(7Z,10Z)-Hexadecadienoyl-CoA] [chloroplastMembrane] + [GL0201] DG(18:3(9Z,12Z,15Z)/16:2(7Z,10Z)), prokaryotic [chloroplastMembrane] + 0.459245 prot_G00085 [chloroplast] -> Coenzyme A [chloroplast] + [GL0301] TG(16:2(7Z,10Z)_16:2(7Z,10Z)_18:3(9Z,12Z,15Z)) [plastoglobuli]
   Genes: ATTanz_1_1G50630

180. phytyl ester synthase (PES_pg52_EXP_2), EC 2.3.1.-
   [FA0705] CoA 16:2(7Z,10Z) [(7Z,10Z)-Hexadecadienoyl-CoA] [chloroplastMembrane] + [GL0201] DG(18:3(9Z,12Z,15Z)/16:2(7Z,10Z)), prokaryotic [chloroplastMembrane] + 0.478157 prot_G00734 [chloroplast] -> Coenzyme A [chloroplast] + [GL0301] TG(16:2(7Z,10Z)_16:2(7Z,10Z)_18:3(9Z,12Z,15Z)) [plastoglobuli]
   Genes: ATTanz_1_3G35830

181. phytyl ester synthase (PES_pg53_EXP_1), EC 2.3.1.-
   [FA0705] CoA 16:2(7Z,10Z) [(7Z,10Z)-Hexadecadienoyl-CoA] [chloroplastMembrane] + [GL0201] DG(18:3(9Z,12Z,15Z)/16:3(7Z,10Z,13Z)), prokaryotic [chloroplastMembrane] + 0.459245 prot_G00085 [chloroplast] -> Coenzyme A [chloroplast] + [GL0301] TG(16:2(7Z,10Z)_16:3(7Z,10Z,13Z)_18:3(9Z,12Z,15Z)) [plastoglobuli]
   Genes: ATTanz_1_1G50630

182. phytyl ester synthase (PES_pg53_EXP_2), EC 2.3.1.-
   [FA0705] CoA 16:2(7Z,10Z) [(7Z,10Z)-Hexadecadienoyl-CoA] [chloroplastMembrane] + [GL0201] DG(18:3(9Z,12Z,15Z)/16:3(7Z,10Z,13Z)), prokaryotic [chloroplastMembrane] + 0.478157 prot_G00734 [chloroplast] -> Coenzyme A [chloroplast] + [GL0301] TG(16:2(7Z,10Z)_16:3(7Z,10Z,13Z)_18:3(9Z,12Z,15Z)) [plastoglobuli]
   Genes: ATTanz_1_3G35830

183. phytyl ester synthase (PES_pg54_EXP_1), EC 2.3.1.-
   [FA0705] CoA 16:2(7Z,10Z) [(7Z,10Z)-Hexadecadienoyl-CoA] [chloroplastMembrane] + [GL0201] DG(18:1(9Z)_18:2(9Z,12Z)) [chloroplastMembrane] + 0.459245 prot_G00085 [chloroplast] -> Coenzyme A [chloroplast] + [GL0301] TG(16:2(7Z,10Z)_18:1(9Z)_18:2(9Z,12Z)) [plastoglobuli]
   Genes: ATTanz_1_1G50630

184. phytyl ester synthase (PES_pg54_EXP_2), EC 2.3.1.-
   [FA0705] CoA 16:2(7Z,10Z) [(7Z,10Z)-Hexadecadienoyl-CoA] [chloroplastMembrane] + [GL0201] DG(18:1(9Z)_18:2(9Z,12Z)) [chloroplastMembrane] + 0.478157 prot_G00734 [chloroplast] -> Coenzyme A [chloroplast] + [GL0301] TG(16:2(7Z,10Z)_18:1(9Z)_18:2(9Z,12Z)) [plastoglobuli]
   Genes: ATTanz_1_3G35830

185. phytyl ester synthase (PES_pg55_EXP_1), EC 2.3.1.-
   [FA0705] CoA 16:2(7Z,10Z) [(7Z,10Z)-Hexadecadienoyl-CoA] [chloroplastMembrane] + [GL0201] DG(18:2(9Z,12Z)/18:2(9Z,12Z)) [chloroplastMembrane] + 0.459245 prot_G00085 [chloroplast] -> Coenzyme A [chloroplast] + [GL0301] TG(16:2(7Z,10Z)_18:2(9Z,12Z)_18:2(9Z,12Z)) [plastoglobuli]
   Genes: ATTanz_1_1G50630

186. phytyl ester synthase (PES_pg55_EXP_2), EC 2.3.1.-
   [FA0705] CoA 16:2(7Z,10Z) [(7Z,10Z)-Hexadecadienoyl-CoA] [chloroplastMembrane] + [GL0201] DG(18:2(9Z,12Z)/18:2(9Z,12Z)) [chloroplastMembrane] + 0.478157 prot_G00734 [chloroplast] -> Coenzyme A [chloroplast] + [GL0301] TG(16:2(7Z,10Z)_18:2(9Z,12Z)_18:2(9Z,12Z)) [plastoglobuli]
   Genes: ATTanz_1_3G35830

187. phytyl ester synthase (PES_pg57_EXP_1), EC 2.3.1.-
   [FA0705] CoA 16:2(7Z,10Z) [(7Z,10Z)-Hexadecadienoyl-CoA] [chloroplastMembrane] + [GL0201] DG(18:3(9Z,12Z,15Z)/18:3(9Z,12Z,15Z)) [chloroplastMembrane] + 0.459245 prot_G00085 [chloroplast] -> Coenzyme A [chloroplast] + [GL0301] TG(16:2(7Z,10Z)_18:3(9Z,12Z,15Z)_18:3(9Z,12Z,15Z)) [plastoglobuli]
   Genes: ATTanz_1_1G50630

188. phytyl ester synthase (PES_pg57_EXP_2), EC 2.3.1.-
   [FA0705] CoA 16:2(7Z,10Z) [(7Z,10Z)-Hexadecadienoyl-CoA] [chloroplastMembrane] + [GL0201] DG(18:3(9Z,12Z,15Z)/18:3(9Z,12Z,15Z)) [chloroplastMembrane] + 0.478157 prot_G00734 [chloroplast] -> Coenzyme A [chloroplast] + [GL0301] TG(16:2(7Z,10Z)_18:3(9Z,12Z,15Z)_18:3(9Z,12Z,15Z)) [plastoglobuli]
   Genes: ATTanz_1_3G35830

189. phytyl ester synthase (PES_pg58_EXP_1), EC 2.3.1.-
   [FA0705] CoA 16:3(7Z,10Z,13Z) [(7Z,10Z,13Z)-Hexadecatrienoyl-CoA] [chloroplastMembrane] + [GL0201] DG(16:0/16:0) [chloroplastMembrane] + 0.459245 prot_G00085 [chloroplast] -> Coenzyme A [chloroplast] + [GL0301] TG(16:0/16:0/16:3(7Z,10Z,13Z)) [plastoglobuli]
   Genes: ATTanz_1_1G50630

190. phytyl ester synthase (PES_pg58_EXP_2), EC 2.3.1.-
   [FA0705] CoA 16:3(7Z,10Z,13Z) [(7Z,10Z,13Z)-Hexadecatrienoyl-CoA] [chloroplastMembrane] + [GL0201] DG(16:0/16:0) [chloroplastMembrane] + 0.478157 prot_G00734 [chloroplast] -> Coenzyme A [chloroplast] + [GL0301] TG(16:0/16:0/16:3(7Z,10Z,13Z)) [plastoglobuli]
   Genes: ATTanz_1_3G35830

191. phytyl ester synthase (PES_pg59_EXP_1), EC 2.3.1.-
   [FA0705] CoA 16:3(7Z,10Z,13Z) [(7Z,10Z,13Z)-Hexadecatrienoyl-CoA] [chloroplastMembrane] + [GL0201] DG(16:1(7Z)_16:0) [chloroplastMembrane] + 0.459245 prot_G00085 [chloroplast] -> Coenzyme A [chloroplast] + [GL0301] TG(16:1(7Z)/16:0/16:3(7Z,10Z,13Z)) [plastoglobuli]
   Genes: ATTanz_1_1G50630

192. phytyl ester synthase (PES_pg59_EXP_2), EC 2.3.1.-
   [FA0705] CoA 16:3(7Z,10Z,13Z) [(7Z,10Z,13Z)-Hexadecatrienoyl-CoA] [chloroplastMembrane] + [GL0201] DG(16:1(7Z)_16:0) [chloroplastMembrane] + 0.478157 prot_G00734 [chloroplast] -> Coenzyme A [chloroplast] + [GL0301] TG(16:1(7Z)/16:0/16:3(7Z,10Z,13Z)) [plastoglobuli]
   Genes: ATTanz_1_3G35830

193. phytyl ester synthase (PES_pg5_EXP_1), EC 2.3.1.-
   [FA0706] 16:0-acp [Hexadecanoyl-[acyl-carrier-protein]] [chloroplast] + [GL0201] DG(16:2(7Z,10Z)/16:2(7Z,10Z)) [chloroplastMembrane] + 0.459245 prot_G00085 [chloroplast] -> holo-[acyl-carrier-protein] [chloroplast] + [GL0301] TG(16:2(7Z,10Z)/16:2(7Z,10Z)/16:0) [plastoglobuli]
   Genes: ATTanz_1_1G50630

194. phytyl ester synthase (PES_pg5_EXP_2), EC 2.3.1.-
   [FA0706] 16:0-acp [Hexadecanoyl-[acyl-carrier-protein]] [chloroplast] + [GL0201] DG(16:2(7Z,10Z)/16:2(7Z,10Z)) [chloroplastMembrane] + 0.478157 prot_G00734 [chloroplast] -> holo-[acyl-carrier-protein] [chloroplast] + [GL0301] TG(16:2(7Z,10Z)/16:2(7Z,10Z)/16:0) [plastoglobuli]
   Genes: ATTanz_1_3G35830

195. phytyl ester synthase (PES_pg60_EXP_1), EC 2.3.1.-
   [FA0705] CoA 16:3(7Z,10Z,13Z) [(7Z,10Z,13Z)-Hexadecatrienoyl-CoA] [chloroplastMembrane] + [GL0201] DG(16:1(7Z)/16:1(7Z)) [chloroplastMembrane] + 0.459245 prot_G00085 [chloroplast] -> Coenzyme A [chloroplast] + [GL0301] TG(16:1(7Z)/16:1(7Z)/16:3(7Z,10Z,13Z)) [plastoglobuli]
   Genes: ATTanz_1_1G50630

196. phytyl ester synthase (PES_pg60_EXP_2), EC 2.3.1.-
   [FA0705] CoA 16:3(7Z,10Z,13Z) [(7Z,10Z,13Z)-Hexadecatrienoyl-CoA] [chloroplastMembrane] + [GL0201] DG(16:1(7Z)/16:1(7Z)) [chloroplastMembrane] + 0.478157 prot_G00734 [chloroplast] -> Coenzyme A [chloroplast] + [GL0301] TG(16:1(7Z)/16:1(7Z)/16:3(7Z,10Z,13Z)) [plastoglobuli]
   Genes: ATTanz_1_3G35830

197. phytyl ester synthase (PES_pg61_EXP_1), EC 2.3.1.-
   [FA0705] CoA 16:3(7Z,10Z,13Z) [(7Z,10Z,13Z)-Hexadecatrienoyl-CoA] [chloroplastMembrane] + [GL0201] DG(16:1(7Z)_16:2(7Z,10Z)) [chloroplastMembrane] + 0.459245 prot_G00085 [chloroplast] -> Coenzyme A [chloroplast] + [GL0301] TG(16:1(7Z)_16:2(7Z,10Z)_16:3(7Z,10Z,13Z)) [plastoglobuli]
   Genes: ATTanz_1_1G50630

198. phytyl ester synthase (PES_pg61_EXP_2), EC 2.3.1.-
   [FA0705] CoA 16:3(7Z,10Z,13Z) [(7Z,10Z,13Z)-Hexadecatrienoyl-CoA] [chloroplastMembrane] + [GL0201] DG(16:1(7Z)_16:2(7Z,10Z)) [chloroplastMembrane] + 0.478157 prot_G00734 [chloroplast] -> Coenzyme A [chloroplast] + [GL0301] TG(16:1(7Z)_16:2(7Z,10Z)_16:3(7Z,10Z,13Z)) [plastoglobuli]
   Genes: ATTanz_1_3G35830

199. phytyl ester synthase (PES_pg62_EXP_1), EC 2.3.1.-
   [FA0705] CoA 16:3(7Z,10Z,13Z) [(7Z,10Z,13Z)-Hexadecatrienoyl-CoA] [chloroplastMembrane] + [GL0201] DG(16:2(7Z,10Z)/16:2(7Z,10Z)) [chloroplastMembrane] + 0.459245 prot_G00085 [chloroplast] -> Coenzyme A [chloroplast] + [GL0301] TG(16:2(7Z,10Z)_16:2(7Z,10Z)_16:3(7Z,10Z,13Z)) [plastoglobuli]
   Genes: ATTanz_1_1G50630

200. phytyl ester synthase (PES_pg62_EXP_2), EC 2.3.1.-
   [FA0705] CoA 16:3(7Z,10Z,13Z) [(7Z,10Z,13Z)-Hexadecatrienoyl-CoA] [chloroplastMembrane] + [GL0201] DG(16:2(7Z,10Z)/16:2(7Z,10Z)) [chloroplastMembrane] + 0.478157 prot_G00734 [chloroplast] -> Coenzyme A [chloroplast] + [GL0301] TG(16:2(7Z,10Z)_16:2(7Z,10Z)_16:3(7Z,10Z,13Z)) [plastoglobuli]
   Genes: ATTanz_1_3G35830

201. phytyl ester synthase (PES_pg63_EXP_1), EC 2.3.1.-
   [FA0705] CoA 16:3(7Z,10Z,13Z) [(7Z,10Z,13Z)-Hexadecatrienoyl-CoA] [chloroplastMembrane] + [GL0201] DG(16:2(7Z,10Z)/16:3(7Z,10Z,13Z)) [chloroplastMembrane] + 0.459245 prot_G00085 [chloroplast] -> Coenzyme A [chloroplast] + [GL0301] TG(16:2(7Z,10Z)/16:3(7Z,10Z,13Z)/16:3(7Z,10Z,13Z)) [plastoglobuli]
   Genes: ATTanz_1_1G50630

202. phytyl ester synthase (PES_pg63_EXP_2), EC 2.3.1.-
   [FA0705] CoA 16:3(7Z,10Z,13Z) [(7Z,10Z,13Z)-Hexadecatrienoyl-CoA] [chloroplastMembrane] + [GL0201] DG(16:2(7Z,10Z)/16:3(7Z,10Z,13Z)) [chloroplastMembrane] + 0.478157 prot_G00734 [chloroplast] -> Coenzyme A [chloroplast] + [GL0301] TG(16:2(7Z,10Z)/16:3(7Z,10Z,13Z)/16:3(7Z,10Z,13Z)) [plastoglobuli]
   Genes: ATTanz_1_3G35830

203. phytyl ester synthase (PES_pg64_EXP_1), EC 2.3.1.-
   [FA0705] CoA 16:3(7Z,10Z,13Z) [(7Z,10Z,13Z)-Hexadecatrienoyl-CoA] [chloroplastMembrane] + [GL0201] DG(18:1(9Z)/16:0), prokaryotic [chloroplastMembrane] + 0.459245 prot_G00085 [chloroplast] -> Coenzyme A [chloroplast] + [GL0301] TG(18:1(9Z)/16:0/16:3(7Z,10Z,13Z)) [plastoglobuli]
   Genes: ATTanz_1_1G50630

204. phytyl ester synthase (PES_pg64_EXP_2), EC 2.3.1.-
   [FA0705] CoA 16:3(7Z,10Z,13Z) [(7Z,10Z,13Z)-Hexadecatrienoyl-CoA] [chloroplastMembrane] + [GL0201] DG(18:1(9Z)/16:0), prokaryotic [chloroplastMembrane] + 0.478157 prot_G00734 [chloroplast] -> Coenzyme A [chloroplast] + [GL0301] TG(18:1(9Z)/16:0/16:3(7Z,10Z,13Z)) [plastoglobuli]
   Genes: ATTanz_1_3G35830

205. phytyl ester synthase (PES_pg65_EXP_1), EC 2.3.1.-
   [FA0705] CoA 16:3(7Z,10Z,13Z) [(7Z,10Z,13Z)-Hexadecatrienoyl-CoA] [chloroplastMembrane] + [GL0201] DG(18:1(9Z)/16:1(7Z)), prokaryotic [chloroplastMembrane] + 0.459245 prot_G00085 [chloroplast] -> Coenzyme A [chloroplast] + [GL0301] TG(18:1(9Z)/16:1(7Z)/16:3(7Z,10Z,13Z)) [plastoglobuli]
   Genes: ATTanz_1_1G50630

206. phytyl ester synthase (PES_pg65_EXP_2), EC 2.3.1.-
   [FA0705] CoA 16:3(7Z,10Z,13Z) [(7Z,10Z,13Z)-Hexadecatrienoyl-CoA] [chloroplastMembrane] + [GL0201] DG(18:1(9Z)/16:1(7Z)), prokaryotic [chloroplastMembrane] + 0.478157 prot_G00734 [chloroplast] -> Coenzyme A [chloroplast] + [GL0301] TG(18:1(9Z)/16:1(7Z)/16:3(7Z,10Z,13Z)) [plastoglobuli]
   Genes: ATTanz_1_3G35830